AGORA2 Escherichia coli TA280: Biotin metabolism
Organism: Escherichia coli TA280
17 reactions and 9 genes.

1. 8-amino-7-oxononanoate synthase (AOXSr), EC 2.3.1.47
   L-alanine + H+ + Pimeloyl-CoA <=> 8-Amino-7-oxononanoate + CO2 + CoA  (cytosol)

2. adenosylmethionine-8-amino-7-oxononanoate transaminase (AMAOTr), EC 2.6.1.62
   8-Amino-7-oxononanoate + S-Adenosyl-L-methionine <=> S-Adenosyl-4-methylthio-2-oxobutanoate + 7,8-Diaminononanoate  (cytosol)
   Genes: 656444.3.1321.peg

3. dethiobiotin synthase (DBTS), EC 6.3.3.3
   ATP + CO2 + 7,8-Diaminononanoate => ADP + Dethiobiotin + 3 H+ + phosphate  (cytosol)
   Genes: 656444.3.1326.peg or 656444.3.2483.peg

4. Biotin synthase (BTS4), EC 2.8.1.6
   S-Adenosyl-L-methionine + Dethiobiotin + Sulfur => Biotin + 5-Deoxyadenosine + H+ + L-methionine  (cytosol)
   Genes: 656444.3.1322.peg

5. Biotin sulfoxide reductase (BSORx), EC 1.-.-.-
   d-biotin d-sulfoxide + H+ + NADH => Biotin + H2O + NAD+  (cytosol)
   Genes: ECNG_RS22890

6. Biotin sulfoxide reductase (BSORy), EC 1.-.-.-
   d-biotin d-sulfoxide + H+ + NADPH => Biotin + H2O + NADP+  (cytosol)
   Genes: ECNG_RS22890

7. biotin-carboxyl-carrier-protein:carbon-dioxide ligase (ADP-forming) (BTNCLi)
   Holocarboxylase (biotin covalent bound to Lys residue of apoC) + ATP + Bicarbonate => ADP + Carboxybiotin-carboxyl-carrier protein + H+ + phosphate  (cytosol)
   Genes: ECNG_RS21250 and ECNG_RS21255 and ECNG_RS25410 and unknown gene

8. Malonyl-CoA methyltransferase BioC (MALCOAMT), EC 2.1.1.197
   S-Adenosyl-L-methionine + Malonyl-CoA => S-Adenosyl-L-homocysteine + Malonyl-CoA methyl ester  (cytosol)

9. Malonyl-CoA condensation catalyzed by FabH (MALCOACD)
   H+ + Malonyl-[acyl-carrier protein] + Malonyl-CoA methyl ester => 3-ketoglutaryl-ACP methyl ester + CO2 + CoA  (cytosol)

10. 3-ketoacyl-ACP-reductase (FabG) (3OAACPR1)
   3-ketoglutaryl-ACP methyl ester + H+ + NADPH => 3-hydroxyglutaryl-ACP methyl ester + NADP+  (cytosol)

11. 3-hydroxyacyl-ACP-dehydratase (FabZ) (3HACPR1)
   3-hydroxyglutaryl-ACP methyl ester => Enoylglutaryl-ACP methyl ester + H2O  (cytosol)

12. Enoyl-ACP-reductase (FabI) (EACPR1)
   Enoylglutaryl-ACP methyl ester + H+ + NADPH => Glutaryl-ACP methyl ester + NADP+  (cytosol)

13. Glutaryl-ACP condensation catalyzed by FabB or FabF (GACPCD)
   Glutaryl-ACP methyl ester + H+ + Malonyl-[acyl-carrier protein] => 3-ketopimeloyl-ACP methyl ester + acyl carrier protein + CO2  (cytosol)

14. 3-ketoacyl-ACP-reductase (FabG) (3OAACPR2)
   3-ketopimeloyl-ACP methyl ester + H+ + NADPH => 3-hydroxypimeloyl-ACP methyl ester + NADP+  (cytosol)

15. 3-hydroxyacyl-ACP-dehydratase (FabZ) (3HACPR2)
   3-hydroxypimeloyl-ACP methyl ester => Enoylpimeloyl-ACP methyl ester + H2O  (cytosol)

16. Enoyl-ACP-reductase (FabI) (EACPR2)
   Enoylpimeloyl-ACP methyl ester + H+ + NADPH => NADP+ + Pimeloyl-ACP methyl ester  (cytosol)

17. Cleavage of ester from pimeloyl-ACP methyl ester (BioH) (PMACPME), EC 3.1.1.85
   H2O + Pimeloyl-ACP methyl ester => H+ + methanol + Pimeloyl-ACP  (cytosol)
   Genes: 656444.3.4675_4.peg

Genes: 656444.3.1321.peg, ECNG_RS22890, ECNG_RS21250, ECNG_RS21255, ECNG_RS25410, 656444.3.1322.peg, 656444.3.1326.peg, 656444.3.2483.peg, 656444.3.4675_4.peg